Pathway: Metabolic pathways - Fulvivirga ulvae (part 6 of 7)
KEGG pathway fua01100
Organism: Fulvivirga ulvae (Prokaryotes > Bacteria > Bacteroidota > Fulvivirga)
Genes are placed on KEGG's reference pathway by orthology. The organism may not use every step.

Further reactions:
* Guanine <=> GMP. GMP + Diphosphate <=> Guanine + 5-Phospho-alpha-D-ribose 1-diphosphate (R01229, EC 2.4.2.8). Catalysed by hypoxanthine phosphoribosyltransferase: hpt (LVD17_06295).
* Xanthine <=> Xanthosine 5'-phosphate. Xanthosine 5'-phosphate + Diphosphate <=> Xanthine + 5-Phospho-alpha-D-ribose 1-diphosphate (R02142, EC 2.4.2.8). Catalysed by hypoxanthine phosphoribosyltransferase: hpt.
* Xanthosine 5'-phosphate <=> Xanthosine. Xanthosine 5'-phosphate + H2O <=> Xanthosine + Orthophosphate (R02719, EC 3.1.3.5). Catalysed by 5'-nucleotidase: LVD17_00970; 5'/3'-nucleotidase: surE.
* Xanthosine <=> Xanthine. Xanthosine + Orthophosphate <=> Xanthine + alpha-D-Ribose 1-phosphate (R02297, EC 2.4.2.1). Catalysed by purine-nucleoside phosphorylase: LVD17_10345; purine-nucleoside phosphorylase: deoD.
* dGTP <=> dGMP. dGTP + H2O <=> dGMP + Diphosphate (R01855, EC 3.6.1.-). Catalysed by XTP/dITP diphosphohydrolase: LVD17_06140.
* dGTP <=> Deoxyguanosine. dGTP + H2O <=> Deoxyguanosine + Triphosphate (R01856, EC 3.1.5.1). Catalysed by dGTPase: LVD17_10645.
* Deoxyguanosine <=> dGMP. dGMP + H2O <=> Deoxyguanosine + Orthophosphate (R01968, EC 3.1.3.5). Catalysed by 5'-nucleotidase: LVD17_00970; 5'/3'-nucleotidase: surE.
* Deoxyguanosine <=> Guanine. Deoxyguanosine + Orthophosphate <=> Guanine + 2-Deoxy-D-ribose 1-phosphate (R01969, EC 2.4.2.1). Catalysed by purine-nucleoside phosphorylase: LVD17_10345; purine-nucleoside phosphorylase: deoD.
* Dihydrofolate <=> Folate. Dihydrofolate + NAD+ <=> Folate + NADH + H+ (R02235, EC 1.5.1.3). Catalysed by dihydrofolate reductase: LVD17_16105.
* Folate <=> Tetrahydrofolate. Tetrahydrofolate + 2 NAD+ <=> Folate + 2 NADH + 2 H+ (R00937, EC 1.5.1.3). Catalysed by dihydrofolate reductase: LVD17_16105.
* Folinic acid <=> 5,10-Methenyltetrahydrofolate. ATP + Folinic acid + H+ <=> ADP + Orthophosphate + 5,10-Methenyltetrahydrofolate (R02301, EC 6.3.3.2). Catalysed by 5-formyltetrahydrofolate cyclo-ligase: LVD17_06700.
* Tetrahydrofolate <=> 10-Formyltetrahydrofolate. L-Methionyl-tRNA + 10-Formyltetrahydrofolate <=> Tetrahydrofolate + N-Formylmethionyl-tRNA (R03940, EC 2.1.2.9). Catalysed by methionyl-tRNA formyltransferase: fmt (LVD17_16110), LVD17_19340.
* Tetrahydrofolate <=> 5,10-Methenyltetrahydrofolate. 5'-Phosphoribosylglycinamide + 5,10-Methenyltetrahydrofolate + H2O <=> 5'-Phosphoribosyl-N-formylglycinamide + Tetrahydrofolate (R04326, EC 2.1.2.2). Catalysed by phosphoribosylglycinamide formyltransferase 1: purN.
* Folate <=> Tetrahydrofolate. Tetrahydrofolate + 2 NADP+ <=> Folate + 2 NADPH + 2 H+ (R00940, EC 1.5.1.3). Catalysed by dihydrofolate reductase: LVD17_16105.
* Dihydrofolate <=> Folate. Dihydrofolate + NADP+ <=> Folate + NADPH + H+ (R02236, EC 1.5.1.3). Catalysed by dihydrofolate reductase: LVD17_16105.
* L-Methionine <=> Methanethiol. O-Acetyl-L-homoserine + Methanethiol <=> L-Methionine + Acetate (R00651, EC 2.5.1.49). Catalysed by O-acetylhomoserine (thiol)-lyase: LVD17_06530.
* Thiosulfate <=> Sulfite. Thiosulfate + Cyanide ion <=> Sulfite + Thiocyanate (R01931, EC 2.8.1.1). Catalysed by thiosulfate/3-mercaptopyruvate sulfurtransferase: LVD17_20955.
* AMP <=> Adenine. AMP + H2O <=> Adenine + D-Ribose 5-phosphate (R00182, EC 3.2.2.4). Catalysed by AMP nucleosidase: LVD17_18115.
* Adenosine <=> Adenine. Adenosine + Orthophosphate <=> Adenine + alpha-D-Ribose 1-phosphate (R01561, EC 2.4.2.1). Catalysed by purine-nucleoside phosphorylase: LVD17_10345; purine-nucleoside phosphorylase: deoD.
* ATP <=> 3',5'-Cyclic AMP. ATP <=> 3',5'-Cyclic AMP + Diphosphate (R00089, EC 4.6.1.1). Catalysed by adenylate cyclase: LVD17_04920, LVD17_09645, LVD17_09665, LVD17_12665, LVD17_15295.
* dATP <=> dADP. dATP + Pyruvate <=> dADP + Phosphoenolpyruvate (R01138, EC 2.7.1.40). Catalysed by pyruvate kinase: pyk.
* dADP <=> dAMP. ATP + dAMP <=> ADP + dADP (R01547, EC 2.7.4.3). Catalysed by adenylate kinase: LVD17_06300.
* dAMP <=> Deoxyadenosine. dAMP + H2O <=> Deoxyadenosine + Orthophosphate (R02088, EC 3.1.3.5). Catalysed by 5'-nucleotidase: LVD17_00970; 5'/3'-nucleotidase: surE.
* Deoxyadenosine <=> Adenine. Deoxyadenosine + Orthophosphate <=> Adenine + 2-Deoxy-D-ribose 1-phosphate (R02557, EC 2.4.2.1). Catalysed by purine-nucleoside phosphorylase: LVD17_10345; purine-nucleoside phosphorylase: deoD.
* dAMP <=> Deoxyadenosine. ATP + Deoxyadenosine <=> ADP + dAMP (R02089, EC 2.7.1.76). Catalysed by deoxyadenosine/deoxycytidine kinase: LVD17_21395.
* L-Methionine <=> Methanethiol. L-Methionine + H2O <=> Methanethiol + Ammonia + 2-Oxobutanoate (R00654, EC 4.4.1.11). Catalysed by methionine-gamma-lyase: LVD17_11390.
* L-Methionine <=> L-Methionine S-oxide. L-Methionine + Thioredoxin disulfide + H2O <=> L-Methionine S-oxide + Thioredoxin (R02025, EC 1.8.4.14). Catalysed by L-methionine (R)-S-oxide reductase: LVD17_10900.
* Cob(I)yrinate a,c diamide <=> Adenosyl cobyrinate a,c diamide. Cob(I)yrinate a,c diamide + ATP <=> Adenosyl cobyrinate a,c diamide + Triphosphate (R05220, EC 2.5.1.17). Catalysed by cob(I)alamin adenosyltransferase: LVD17_04130, LVD17_09200.
* Hypoxanthine <=> Adenine. Adenine + H2O <=> Hypoxanthine + Ammonia (R01244, EC 3.5.4.2). Catalysed by adenine deaminase: ade (LVD17_22890).
* Hypoxanthine <=> Deoxyinosine. Deoxyinosine + Orthophosphate <=> Hypoxanthine + 2-Deoxy-D-ribose 1-phosphate (R02748, EC 2.4.2.1). Catalysed by purine-nucleoside phosphorylase: LVD17_10345; purine-nucleoside phosphorylase: deoD.
* IMP <=> Hypoxanthine. IMP + Diphosphate <=> Hypoxanthine + 5-Phospho-alpha-D-ribose 1-diphosphate (R01132, EC 2.4.2.8). Catalysed by hypoxanthine phosphoribosyltransferase: hpt.
* Dimethylallyl diphosphate <=> tRNA containing 6-isopentenyladenosine. Dimethylallyl diphosphate + tRNA adenine <=> Diphosphate + tRNA containing 6-isopentenyladenosine (R01122, EC 2.5.1.75). Catalysed by tRNA dimethylallyltransferase: miaA (LVD17_16910).
* 3-Methyl-2-oxobutanoic acid <=> L-Valine. L-Valine + H2O + NAD+ <=> 3-Methyl-2-oxobutanoic acid + Ammonia + NADH + H+ (R01434, EC 1.4.1.9). Catalysed by leucine dehydrogenase: LVD17_08405.
* 3-Methyl-2-oxobutanoic acid <=> [Dihydrolipoyllysine-residue (2-methylpropanoyl)transferase] S-(2-methylpropanoyl)dihydrolipoyllysine. 3-Methyl-2-oxobutanoic acid + Enzyme N6-(lipoyl)lysine <=> [Dihydrolipoyllysine-residue (2-methylpropanoyl)transferase] S-(2-methylpropanoyl)dihydrolipoyllysine + CO2 (R01701, EC 1.2.4.4). Catalysed by 2-oxoisovalerate dehydrogenase E1 component: LVD17_06665, LVD17_18935.
* 2-Oxobutanoate <=> 2-(alpha-Hydroxypropyl)thiamine diphosphate. 2-Oxobutanoate + Thiamin diphosphate <=> 2-(alpha-Hydroxypropyl)thiamine diphosphate + CO2 (R10996, EC 1.2.4.4). Catalysed by 2-oxoisovalerate dehydrogenase E1 component: LVD17_06665, LVD17_18935.
* 2-(alpha-Hydroxypropyl)thiamine diphosphate <=> Enzyme N6-(S-propyldihydrolipoyl)lysine. 2-(alpha-Hydroxypropyl)thiamine diphosphate + Enzyme N6-(lipoyl)lysine <=> Enzyme N6-(S-propyldihydrolipoyl)lysine + Thiamin diphosphate (R10997, EC 1.2.4.4). Catalysed by 2-oxoisovalerate dehydrogenase E1 component: LVD17_06665, LVD17_18935.
* (S)-3-Methyl-2-oxopentanoic acid <=> L-Isoleucine. L-Isoleucine + NAD+ + H2O <=> (S)-3-Methyl-2-oxopentanoic acid + Ammonia + NADH + H+ (R02196, EC 1.4.1.9). Catalysed by leucine dehydrogenase: LVD17_08405.
* (S)-3-Methyl-2-oxopentanoic acid <=> [Dihydrolipoyllysine-residue (2-methylpropanoyl)transferase] S-(2-methylbutanoyl)dihydrolipoyllysine. (S)-3-Methyl-2-oxopentanoic acid + Enzyme N6-(lipoyl)lysine <=> [Dihydrolipoyllysine-residue (2-methylpropanoyl)transferase] S-(2-methylbutanoyl)dihydrolipoyllysine + CO2 (R04225, EC 1.2.4.4). Catalysed by 2-oxoisovalerate dehydrogenase E1 component: LVD17_06665, LVD17_18935.
* alpha-D-Glucose <=> D-Fructose (R00878, EC 5.3.1.5). Catalysed by xylose isomerase: xylA (LVD17_23920).
* D-Fructose <=> D-Fructose 6-phosphate. ATP + D-Fructose <=> ADP + D-Fructose 6-phosphate (R00760, EC 2.7.1.4). Catalysed by fructokinase: LVD17_21145.
* D-Fructose 1-phosphate <=> Glycerone phosphate. D-Fructose 1-phosphate <=> Glycerone phosphate + D-Glyceraldehyde (R02568, EC 4.1.2.13). Catalysed by fructose-bisphosphate aldolase, class II: fbaA, LVD17_17340; fructose-bisphosphate aldolase, class I: LVD17_04430.
* alpha-D-Glucose <=> beta-D-Glucose (R01602, EC 5.1.3.3). Catalysed by aldose 1-epimerase: LVD17_12600, LVD17_21115.
* beta-D-Glucose <=> beta-D-Glucose 6-phosphate. ATP + beta-D-Glucose <=> ADP + beta-D-Glucose 6-phosphate (R01600, EC 2.7.1.2). Catalysed by glucokinase: LVD17_02490, LVD17_13020, LVD17_25180.
* beta-D-Glucose <=> beta-D-Glucose 6-phosphate. Polyphosphate + beta-D-Glucose <=> Polyphosphate + beta-D-Glucose 6-phosphate (R02187, EC 2.7.1.63). Catalysed by polyphosphate glucokinase: LVD17_15540.
* alpha-D-Glucose <=> Dextrin. Dextrin + H2O <=> D-Glucose + Dextrin (R01791, EC 3.2.1.10, 3.2.1.3). Catalysed by oligo-1,6-glucosidase: LVD17_21140; glucan 1,4-alpha-glucosidase: LVD17_05545, LVD17_16490.
* CTP <=> CMP. CTP + H2O <=> CMP + Diphosphate (R00515, EC 3.6.1.-). Catalysed by nucleoside triphosphate pyrophosphatase: LVD17_21730.
* CMP <=> Cytidine. CMP + H2O <=> Cytidine + Orthophosphate (R00511, EC 3.1.3.5). Catalysed by 5'-nucleotidase: LVD17_00970; 5'/3'-nucleotidase: surE.
* Cytidine <=> Uridine. Cytidine + H2O <=> Uridine + Ammonia (R01878, EC 3.5.4.5). Catalysed by cytidine deaminase: cdd (LVD17_03870).
* CMP <=> Cytidine. ATP + Cytidine <=> ADP + CMP (R00513, EC 2.7.1.48). Catalysed by uridine kinase: LVD17_06135.
* CMP <=> Cytidine. UTP + Cytidine <=> UDP + CMP (R00516). Catalysed by uridine kinase: LVD17_06135.
* CMP <=> Cytidine. GTP + Cytidine <=> GDP + CMP (R00517, EC 2.7.1.48). Catalysed by uridine kinase: LVD17_06135.
* CMP <=> Cytidine. dATP + Cytidine <=> dADP + CMP (R01548). Catalysed by uridine kinase: LVD17_06135.
* CMP <=> Cytidine. dGTP + Cytidine <=> dGDP + CMP (R02091). Catalysed by uridine kinase: LVD17_06135.
* CMP <=> Cytidine. dCTP + Cytidine <=> dCDP + CMP (R02371). Catalysed by uridine kinase: LVD17_06135.
* CMP <=> Cytidine. dUTP + Cytidine <=> dUDP + CMP (R02372). Catalysed by uridine kinase: LVD17_06135.
* CDP <=> CMP. ATP + CMP <=> ADP + CDP (R00512, EC 2.7.4.25). Catalysed by CMP/dCMP kinase: cmk (LVD17_02375).
* dUMP <=> dCMP. dCMP + H2O <=> dUMP + Ammonia (R01663, EC 3.5.4.12). Catalysed by dCMP deaminase: LVD17_26295.
* L-Serine <=> Dehydroalanine. L-Serine <=> Dehydroalanine + H2O (R00590, EC 4.3.1.17). Catalysed by L-serine dehydratase: sdaAA, sdaAB.
* L-Serine <=> L-Cysteine. L-Serine + Hydrogen sulfide <=> L-Cysteine + H2O (R00891, EC 4.2.1.22). Catalysed by cystathionine beta-synthase: LVD17_01215.
* L-Serine <=> 5,10-Methylenetetrahydromethanopterin. L-Serine + 5,6,7,8-Tetrahydromethanopterin <=> 5,10-Methylenetetrahydromethanopterin + Glycine + H2O (R09099, EC 2.1.2.1). Catalysed by glycine hydroxymethyltransferase: LVD17_11430.
* Chitin <=> N-Acetyl-D-glucosamine. Chitin + H2O <=> N-Acetyl-D-glucosamine + Chitin (R01206, EC 3.2.1.14). Catalysed by chitinase: LVD17_24225, LVD17_24230.
* Chitin <=> Chitobiose. Chitin + H2O <=> Chitobiose + Chitin (R02334, EC 3.2.1.14). Catalysed by chitinase: LVD17_24225, LVD17_24230.
* Chitobiose <=> N-Acetyl-D-glucosamine. Chitobiose + H2O <=> 2 N-Acetyl-D-glucosamine (R00022, EC 3.2.1.52). Catalysed by beta-N-acetylhexosaminidase: LVD17_09510; hexosaminidase: LVD17_02455, LVD17_13030.
* Uroporphyrinogen I <=> Coproporphyrinogen I. Uroporphyrinogen I <=> Coproporphyrinogen I + 4 CO2 (R04972, EC 4.1.1.37). Catalysed by uroporphyrinogen decarboxylase: hemE.
* Protoporphyrin <=> Magnesium protoporphyrin. ATP + Protoporphyrin + Magnesium cation + H2O <=> ADP + Orthophosphate + Magnesium protoporphyrin + 2 H+ (R03877, EC 6.6.1.1). Catalysed by magnesium chelatase subunit I: LVD17_09220, LVD17_14200.
* Heme <=> Heme O. Heme + H2O + trans,trans-Farnesyl diphosphate <=> Heme O + Diphosphate (R07411, EC 2.5.1.141). Catalysed by heme o synthase: cyoE (LVD17_27610).
* Heme O <=> Heme A. Heme O + H2O + 2 Acceptor <=> Heme A + 2 Reduced acceptor (R07412, EC 1.17.99.9). Catalysed by heme a synthase: LVD17_27615.
* Hydroxyproline <=> L-1-Pyrroline-3-hydroxy-5-carboxylate. Hydroxyproline + NAD+ <=> L-1-Pyrroline-3-hydroxy-5-carboxylate + NADH + H+ (R03291, EC 1.5.1.2). Catalysed by pyrroline-5-carboxylate reductase: proC.
* Hydroxyproline <=> L-1-Pyrroline-3-hydroxy-5-carboxylate. Hydroxyproline + NADP+ <=> L-1-Pyrroline-3-hydroxy-5-carboxylate + NADPH + H+ (R03293, EC 1.5.1.2). Catalysed by pyrroline-5-carboxylate reductase: proC.
* L-Proline <=> D-Proline (R01255, EC 5.1.1.4). Catalysed by proline racemase: LVD17_12630.
* alpha-D-Ribose 1-phosphate <=> D-Ribose 5-phosphate (R01057, EC 5.4.2.2). Catalysed by phosphoglucomutase: LVD17_25295.
* UMP <=> UTP. UTP + H2O <=> UMP + Diphosphate (R00662, EC 3.6.1.-). Catalysed by nucleoside triphosphate pyrophosphatase: LVD17_21730.
* UMP <=> Uridine. UMP + H2O <=> Uridine + Orthophosphate (R00963, EC 3.1.3.5). Catalysed by 5'-nucleotidase: LVD17_00970; 5'/3'-nucleotidase: surE.
* UMP <=> Uracil. UMP + Diphosphate <=> Uracil + 5-Phospho-alpha-D-ribose 1-diphosphate (R00966, EC 2.4.2.9). Catalysed by uracil phosphoribosyltransferase: upp (LVD17_06285); pyrimidine operon attenuation protein / uracil phosphoribosyltransferase: pyrR (LVD17_01230), LVD17_05970.
* UMP <=> Uridine. UTP + Uridine <=> UDP + UMP (R00967). Catalysed by uridine kinase: LVD17_06135.
* UMP <=> Uridine. GTP + Uridine <=> GDP + UMP (R00968, EC 2.7.1.48). Catalysed by uridine kinase: LVD17_06135.
* UMP <=> Uridine. ITP + Uridine <=> IDP + UMP (R00970). Catalysed by uridine kinase: LVD17_06135.
* UMP <=> Uridine. dGTP + Uridine <=> dGDP + UMP (R01880). Catalysed by uridine kinase: LVD17_06135.
* UMP <=> Uridine. dTTP + Uridine <=> dTDP + UMP (R02097). Catalysed by uridine kinase: LVD17_06135.
* UMP <=> Uridine. dCTP + Uridine <=> dCDP + UMP (R02327). Catalysed by uridine kinase: LVD17_06135.
* UMP <=> Uridine. dUTP + Uridine <=> dUDP + UMP (R02332). Catalysed by uridine kinase: LVD17_06135.
* Thiamin diphosphate <=> Thiamin monophosphate. Thiamin diphosphate + H2O <=> Thiamin monophosphate + Orthophosphate (R00615, EC 3.6.1.-). Catalysed by ribosome biogenesis GTPase / thiamine phosphate phosphatase: rsgA.
* Thiamin diphosphate <=> Thiamin triphosphate. Thiamin diphosphate + ADP <=> Thiamin triphosphate + AMP (R11319, EC 2.7.4.3). Catalysed by adenylate kinase: LVD17_06300.
* Inositol 1-phosphate <=> myo-Inositol. Inositol 1-phosphate + H2O <=> myo-Inositol + Orthophosphate (R01185, EC 3.1.3.25). Catalysed by myo-inositol-1(or 4)-monophosphatase: LVD17_06505.
* Menaquinone <=> Menaquinol. Menaquinone + H+ + NADH <=> Menaquinol + NAD+ (R02964, EC 1.6.5.2). Catalysed by NAD(P)H dehydrogenase (quinone): wrbA (LVD17_25725); NAD(P)H dehydrogenase (quinone): LVD17_12405.
* 2-Polyprenyl-6-methoxy-1,4-benzoquinone <=> 2-Polyprenyl-3-methyl-6-methoxy-1,4-benzoquinone. 2-Polyprenyl-6-methoxy-1,4-benzoquinone + S-Adenosyl-L-methionine <=> 2-Polyprenyl-3-methyl-6-methoxy-1,4-benzoquinone + S-Adenosyl-L-homocysteine (R08774). Catalysed by demethylmenaquinone methyltransferase / 2-methoxy-6-polyprenyl-1,4-benzoquinol methylase: ubiE.
* Links Ubiquinol and Ubiquinone. 2 Ubiquinol + Oxygen + 4 H+ <=> 2 Ubiquinone + 2 H2O + 4 H+ (R11325, EC 7.1.1.7). Catalysed by cytochrome bd ubiquinol oxidase subunit I: LVD17_23650; cytochrome bd ubiquinol oxidase subunit II: LVD17_23655.
* L-Homocysteine <=> Hydrogen sulfide. L-Homocysteine + H2O <=> Hydrogen sulfide + Ammonia + 2-Oxobutanoate (R01283, EC 4.4.1.2). Catalysed by cystathionine gamma-lyase / homocysteine desulfhydrase: LVD17_07615.
* meso-2,6-Diaminoheptanedioate <=> UDP-N-acetylmuramoyl-L-alanyl-gamma-D-glutamyl-meso-2,6-diaminopimelate. ATP + UDP-N-acetylmuramoyl-L-alanyl-D-glutamate + meso-2,6-Diaminoheptanedioate <=> ADP + Orthophosphate + UDP-N-acetylmuramoyl-L-alanyl-gamma-D-glutamyl-meso-2,6-diaminopimelate (R02788, EC 6.3.2.13). Catalysed by UDP-N-acetylmuramoyl-L-alanyl-D-glutamate--2,6-diaminopimelate ligase: LVD17_02280.
* UDP-N-acetylmuramoyl-L-alanyl-gamma-D-glutamyl-meso-2,6-diaminopimelate <=> UDP-N-acetylmuramoyl-L-alanyl-D-glutamyl-6-carboxy-L-lysyl-D-alanyl-D-alanine. ATP + UDP-N-acetylmuramoyl-L-alanyl-gamma-D-glutamyl-meso-2,6-diaminopimelate + D-Alanyl-D-alanine <=> ADP + Orthophosphate + UDP-N-acetylmuramoyl-L-alanyl-D-glutamyl-6-carboxy-L-lysyl-D-alanyl-D-alanine (R04617, EC 6.3.2.10). Catalysed by Alr-MurF fusion protein: LVD17_08160; UDP-N-acetylmuramoyl-tripeptide--D-alanyl-D-alanine ligase: murF (LVD17_06835).
* UDP-N-acetylmuramoyl-L-alanyl-D-glutamyl-6-carboxy-L-lysyl-D-alanyl-D-alanine <=> Undecaprenyl-diphospho-N-acetylmuramoyl-L-alanyl-D-glutamyl-meso-2,6-diaminopimeloyl-D-alanyl-D-alanine. UDP-N-acetylmuramoyl-L-alanyl-D-glutamyl-6-carboxy-L-lysyl-D-alanyl-D-alanine + di-trans,poly-cis-Undecaprenyl phosphate <=> UMP + Undecaprenyl-diphospho-N-acetylmuramoyl-L-alanyl-D-glutamyl-meso-2,6-diaminopimeloyl-D-alanyl-D-alanine (R05630, EC 2.7.8.13). Catalysed by phospho-N-acetylmuramoyl-pentapeptide-transferase: mraY (LVD17_02275).
* Undecaprenyl-diphospho-N-acetylmuramoyl-L-alanyl-D-glutamyl-meso-2,6-diaminopimeloyl-D-alanyl-D-alanine <=> Undecaprenyl-diphospho-N-acetylmuramoyl-(N-acetylglucosamine)-L-alanyl-D-glutamyl-meso-2,6-diaminopimeloyl-D-alanyl-D-alanine. Undecaprenyl-diphospho-N-acetylmuramoyl-L-alanyl-D-glutamyl-meso-2,6-diaminopimeloyl-D-alanyl-D-alanine + UDP-N-acetyl-alpha-D-glucosamine <=> Undecaprenyl-diphospho-N-acetylmuramoyl-(N-acetylglucosamine)-L-alanyl-D-glutamyl-meso-2,6-diaminopimeloyl-D-alanyl-D-alanine + UDP (R05032, EC 2.4.1.227). Catalysed by UDP-N-acetylglucosamine--N-acetylmuramyl-(pentapeptide) pyrophosphoryl-undecaprenol N-acetylglucosamine transferase: murG (LVD17_02260).
* Sucrose <=> D-Glucose + D-Fructose. Sucrose + H2O <=> D-Fructose + D-Glucose (R00801, EC 3.2.1.10, 3.2.1.20). Catalysed by oligo-1,6-glucosidase: LVD17_21140; alpha-glucosidase: LVD17_21520.
* alpha,alpha-Trehalose <=> D-Glucose. alpha,alpha-Trehalose + H2O <=> 2 D-Glucose (R00010, EC 3.2.1.28). Catalysed by alpha,alpha-trehalase: treF (LVD17_21105).
* UDP-glucose <=> alpha,alpha'-Trehalose 6-phosphate. UDP-glucose + alpha-D-Glucose 6-phosphate <=> UDP + alpha,alpha'-Trehalose 6-phosphate (R02737, EC 2.4.1.15). Catalysed by trehalose 6-phosphate synthase: LVD17_22390; trehalose 6-phosphate synthase/phosphatase: LVD17_25190.
* alpha,alpha'-Trehalose 6-phosphate <=> alpha,alpha-Trehalose. alpha,alpha'-Trehalose 6-phosphate + H2O <=> alpha,alpha-Trehalose + Orthophosphate (R02778, EC 3.1.3.12). Catalysed by trehalose 6-phosphate synthase/phosphatase: LVD17_25190.
* Cellobiose <=> D-Glucose. Cellobiose + H2O <=> 2 D-Glucose (R00306, EC 3.2.1.21). Catalysed by beta-glucosidase: bglX, LVD17_04230, LVD17_07155, LVD17_25645.
* Cellulose <=> Cellodextrin. Cellulose + H2O <=> Cellulose + Cellodextrin (R11307, EC 3.2.1.4). Catalysed by endoglucanase: LVD17_00365, LVD17_04215, LVD17_04245, LVD17_11870.
* Cellodextrin <=> Cellobiose. Cellodextrin + (n-2) H2O <=> (n-2) D-Glucose + Cellobiose (R02887, EC 3.2.1.21). Catalysed by beta-glucosidase: bglX, LVD17_04230, LVD17_07155, LVD17_25645.
* Cellodextrin <=> Cellobiose (R11308, EC 3.2.1.4). Catalysed by endoglucanase: LVD17_00365, LVD17_04215, LVD17_04245, LVD17_11870.
* beta-D-Glucoside <=> D-Glucose. beta-D-Glucoside + H2O <=> D-Glucose + ROH (R03527, EC 3.2.1.21). Catalysed by beta-glucosidase: bglX, LVD17_04230, LVD17_07155, LVD17_25645.
* D-Glucuronolactone <=> D-Glucarate. D-Glucuronolactone + NAD+ + 2 H2O <=> D-Glucarate + NADH + H+ (R02957, EC 1.2.1.3). Catalysed by aldehyde dehydrogenase (NAD+): LVD17_09690.
* O-Succinyl-L-homoserine <=> L-Homocysteine. O-Succinyl-L-homoserine + Hydrogen sulfide <=> L-Homocysteine + Succinate (R01288, EC 2.5.1.-). Catalysed by O-succinylhomoserine sulfhydrylase: LVD17_03565.
* Indole-3-acetaldehyde <=> Indole-3-acetate. Indole-3-acetaldehyde + NAD+ + H2O <=> Indole-3-acetate + NADH + H+ (R02678, EC 1.2.1.3). Catalysed by aldehyde dehydrogenase (NAD+): LVD17_09690.
* 3-Indoleacetonitrile <=> Indole-3-acetate. 3-Indoleacetonitrile + 2 H2O <=> Indole-3-acetate + Ammonia (R03093, EC 3.5.5.1). Catalysed by nitrilase: LVD17_09425.
* L-Formylkynurenine <=> Formylanthranilate. L-Formylkynurenine + H2O <=> Formylanthranilate + L-Alanine (R03936, EC 3.7.1.3). Catalysed by kynureninase: kynU.
* Anthranilate <=> L-Kynurenine. L-Kynurenine + H2O <=> Anthranilate + L-Alanine (R00987, EC 3.7.1.3). Catalysed by kynureninase: kynU.
* 3-Hydroxyanthranilate <=> Cinnavalininate. 2 3-Hydroxyanthranilate + 4 Oxygen <=> Cinnavalininate + 2 Superoxide + 2 Hydrogen peroxide + 2 H+ (R02670, EC 1.11.1.21). Catalysed by catalase-peroxidase: katG.
* Nicotinate D-ribonucleotide <=> Nicotinate. Nicotinate D-ribonucleotide + Diphosphate + ADP + Orthophosphate <=> Nicotinate + 5-Phospho-alpha-D-ribose 1-diphosphate + ATP + H2O + H+ (R01724, EC 6.3.4.21). Catalysed by nicotinate phosphoribosyltransferase: LVD17_20510.
* Nicotinate <=> Nicotinamide. Nicotinamide + H2O <=> Nicotinate + Ammonia (R01268, EC 3.5.1.19). Catalysed by nicotinamidase/pyrazinamidase: pncA (LVD17_20505).
* Nicotinate D-ribonucleotide <=> Deamino-NAD+. Deamino-NAD+ + H2O <=> AMP + Nicotinate D-ribonucleotide (R03004, EC 3.6.1.22). Catalysed by NAD+ diphosphatase: nudC (LVD17_00650).
* Nicotinate D-ribonucleotide <=> Nicotinate D-ribonucleoside. Nicotinate D-ribonucleotide + H2O <=> Nicotinate D-ribonucleoside + Orthophosphate (R03346, EC 3.1.3.5). Catalysed by 5'-nucleotidase: LVD17_00970; 5'/3'-nucleotidase: surE.
* Nicotinate D-ribonucleoside <=> Nicotinate. Nicotinate D-ribonucleoside + Orthophosphate <=> Nicotinate + alpha-D-Ribose 1-phosphate + H+ (R02295, EC 2.4.2.1). Catalysed by purine-nucleoside phosphorylase: LVD17_10345; purine-nucleoside phosphorylase: deoD.
* NAD+ <=> NADP+. ATP + NAD+ <=> ADP + NADP+ (R00104, EC 2.7.1.23). Catalysed by NAD+ kinase: LVD17_11470.
* NAD+ <=> Nicotinamide. NAD+ + Histone N6-acetyl-L-lysine + H2O <=> Nicotinamide + Histone-L-lysine + O-Acetyl-ADP-ribose + H+ (R10633, EC 2.3.1.286). Catalysed by NAD-dependent protein deacetylase/lipoamidase: LVD17_19955.
* NAD+ <=> Nicotinamide. NAD+ + Protein N6-acetyl-L-lysine + H2O <=> Nicotinamide + Protein lysine + O-Acetyl-ADP-ribose + H+ (R10634, EC 2.3.1.286). Catalysed by NAD-dependent protein deacetylase/lipoamidase: LVD17_19955.
* dGDP <=> dGTP. dGTP + Pyruvate <=> dGDP + Phosphoenolpyruvate (R01858, EC 2.7.1.40). Catalysed by pyruvate kinase: pyk.
* dGDP <=> dGMP. ATP + dGMP <=> ADP + dGDP (R02090, EC 2.7.4.8). Catalysed by guanylate kinase: gmk.
* dCDP <=> dCMP. ATP + dCMP <=> ADP + dCDP (R01665, EC 2.7.4.25). Catalysed by CMP/dCMP kinase: cmk.
* 4-Methyl-2-oxopentanoate <=> L-Leucine. L-Leucine + H2O + NAD+ <=> 4-Methyl-2-oxopentanoate + Ammonia + NADH + H+ (R01088, EC 1.4.1.9). Catalysed by leucine dehydrogenase: LVD17_08405.
* Links Enzyme N6-(lipoyl)lysine + 4-Methyl-2-oxopentanoate and [Dihydrolipoyllysine-residue (2-methylpropanoyl)transferase] S-(3-methylbutanoyl)dihydrolipoyllysine. 4-Methyl-2-oxopentanoate + Enzyme N6-(lipoyl)lysine <=> [Dihydrolipoyllysine-residue (2-methylpropanoyl)transferase] S-(3-methylbutanoyl)dihydrolipoyllysine + CO2 (R01702, EC 1.2.4.4). Catalysed by 2-oxoisovalerate dehydrogenase E1 component: LVD17_06665, LVD17_18935.
* 1,4-beta-D-Mannan <=> D-Mannose. 1,4-beta-D-Mannan + (n-1) H2O <=> n D-Mannose (R01332, EC 3.2.1.78). Catalysed by mannan endo-1,4-beta-mannosidase: LVD17_00390, LVD17_00410; mannan endo-1,4-beta-mannosidase: LVD17_00415.
* L-Alanine <=> Pyruvate. L-Alanine + NAD+ + H2O <=> Pyruvate + Ammonia + NADH + H+ (R00396, EC 1.4.1.1). Catalysed by alanine dehydrogenase: LVD17_02005, ald (LVD17_18125).
* L-Alanine <=> D-Alanine (R00401, EC 5.1.1.1). Catalysed by alanine racemase: alr (LVD17_15650), alr (LVD17_21580); Alr-MurF fusion protein: LVD17_08160.
* Indole <=> L-Tryptophan. L-Serine + Indole <=> L-Tryptophan + H2O (R00674, EC 4.2.1.20). Catalysed by tryptophan synthase alpha chain: trpA; tryptophan synthase beta chain: trpB.
* Pyridoxal phosphate <=> Pyridoxamine phosphate. Pyridoxamine phosphate + H2O + Oxygen <=> Pyridoxal phosphate + Ammonia + Hydrogen peroxide (R00277, EC 1.4.3.5). Catalysed by pyridoxamine 5'-phosphate oxidase: pdxH.
* Thymidine <=> dTMP. ATP + Thymidine <=> ADP + dTMP (R01567, EC 2.7.1.21). Catalysed by thymidine kinase: LVD17_13265.
* dTTP <=> dTMP. dTTP + H2O <=> dTMP + Diphosphate (R11323, EC 3.6.1.-). Catalysed by nucleoside triphosphate pyrophosphatase: LVD17_21730.
* Thymidine <=> dTMP. dTMP + H2O <=> Thymidine + Orthophosphate (R01569, EC 3.1.3.5). Catalysed by 5'-nucleotidase: LVD17_00970; 5'/3'-nucleotidase: surE.
* 7,8-Diaminononanoate <=> 8-Amino-7-(carboxyamino)nonanoate. 7,8-Diaminononanoate + CO2 <=> 8-Amino-7-(carboxyamino)nonanoate (R12933, EC 6.3.3.3). Catalysed by dethiobiotin synthetase: bioD.
* 3-Hydroxypimeloyl-CoA <=> 3-Oxopimeloyl-CoA. 3-Hydroxypimeloyl-CoA + NAD+ <=> 3-Oxopimeloyl-CoA + NADH + H+ (R05305, EC 1.1.1.35). Catalysed by 3-hydroxyacyl-CoA dehydrogenase: LVD17_08750.
* 3-Oxopimeloyl-CoA <=> Glutaryl-CoA. 3-Oxopimeloyl-CoA + CoA <=> Glutaryl-CoA + Acetyl-CoA (R05586, EC 2.3.1.16). Catalysed by acetyl-CoA acyltransferase: LVD17_08740.
* Biotin <=> Biotinyl-5'-AMP. ATP + Biotin <=> Diphosphate + Biotinyl-5'-AMP (R01074, EC 6.3.4.15). Catalysed by BirA family transcriptional regulator, biotin operon repressor / biotin---[acetyl-CoA-carboxylase] ligase: LVD17_04300.
* Biotinyl-5'-AMP <=> Holo-[carboxylase]. Biotinyl-5'-AMP + Apo-[carboxylase] <=> AMP + Holo-[carboxylase] (R05145, EC 6.3.4.15). Catalysed by BirA family transcriptional regulator, biotin operon repressor / biotin---[acetyl-CoA-carboxylase] ligase: LVD17_04300.
* Urea <=> HCO3-. Urea + 2 H2O <=> HCO3- + 2 Ammonia (R13420, EC 3.5.1.5). Catalysed by urease subunit alpha: ureC (LVD17_19185); urease subunit gamma/beta: ureA (LVD17_19190).
* HCO3- <=> CO2. HCO3- + H+ <=> CO2 + H2O (R10092, EC 4.2.1.1). Catalysed by carbonic anhydrase: can (LVD17_17165); carbonic anhydrase: LVD17_12280, LVD17_12285.
* alpha-Maltose 1-phosphate <=> Amylose. alpha-Maltose 1-phosphate + Amylose(n) <=> Orthophosphate + Amylose(n+2) (R09994, EC 2.4.99.16). Catalysed by starch synthase (maltosyl-transferring): LVD17_09820.
* Starch <=> alpha-D-Glucose. Starch + H2O <=> D-Glucose + Starch (R01790, EC 3.2.1.3). Catalysed by glucan 1,4-alpha-glucosidase: LVD17_05545, LVD17_16490.
* Starch <=> Dextrin. Starch <=> Dextrin + Maltose (R02112, EC 3.2.1.1, 3.2.1.133). Catalysed by alpha-amylase: LVD17_20995, LVD17_21290; cyclomaltodextrinase / maltogenic alpha-amylase / neopullulanase: LVD17_07240; maltose alpha-D-glucosyltransferase / alpha-amylase: treS (LVD17_09825); alpha-amylase: LVD17_22945.
* Cyclomaltodextrin <=> Maltodextrin. Cyclomaltodextrin + H2O <=> Maltodextrin (R03122, EC 3.2.1.54). Catalysed by cyclomaltodextrinase / maltogenic alpha-amylase / neopullulanase: LVD17_07240.
* Maltodextrin <=> Maltose. Maltodextrin + H2O <=> Maltose (R11262, EC 3.2.1.1, 3.2.1.133). Catalysed by alpha-amylase: LVD17_20995, LVD17_21290; cyclomaltodextrinase / maltogenic alpha-amylase / neopullulanase: LVD17_07240; maltose alpha-D-glucosyltransferase / alpha-amylase: treS; alpha-amylase: LVD17_22945.
* Maltose <=> D-Glucose. Maltose + H2O <=> 2 D-Glucose (R00028, EC 3.2.1.20). Catalysed by alpha-glucosidase: LVD17_21520.
* Maltose <=> alpha,alpha-Trehalose (R01557, EC 5.4.99.16). Catalysed by maltose alpha-D-glucosyltransferase / alpha-amylase: treS.
* Maltose <=> D-Glucose. Amylose + n D-Glucose <=> n Maltose (R05196, EC 2.4.1.25). Catalysed by 4-alpha-glucanotransferase: malQ.
* 4a-Hydroxytetrahydrobiopterin <=> Dihydrobiopterin. 4a-Hydroxytetrahydrobiopterin <=> Dihydrobiopterin + H2O (R04734, EC 4.2.1.96). Catalysed by 4a-hydroxytetrahydrobiopterin dehydratase: LVD17_06490.
* Tetrahydrobiopterin <=> 7,8-Dihydrobiopterin. Tetrahydrobiopterin + NADP+ <=> 7,8-Dihydrobiopterin + NADPH + H+ (R11765, EC 1.5.1.3). Catalysed by dihydrofolate reductase: LVD17_16105.
* O-Acetyl-L-serine <=> S-Sulfo-L-cysteine. O-Acetyl-L-serine + Thiosulfate <=> S-Sulfo-L-cysteine + Acetate (R03132, EC 2.5.1.144). Catalysed by S-sulfo-L-cysteine synthase (O-acetyl-L-serine-dependent): cysM (LVD17_17435).
* Naringenin <=> Naringenin 7-O-beta-D-glucoside. Naringenin 7-O-beta-D-glucoside + H2O <=> Naringenin + beta-D-Glucose (R13081, EC 3.2.1.21). Catalysed by beta-glucosidase: bglX, LVD17_04230, LVD17_07155, LVD17_25645.
* L-2,4-Diaminobutanoate <=> 1,3-Diaminopropane. L-2,4-Diaminobutanoate <=> 1,3-Diaminopropane + CO2 (R07650, EC 4.1.1.86). Catalysed by L-2,4-diaminobutyrate decarboxylase: LVD17_15730.
* (S)-4-Hydroxymandelonitrile <=> Dhurrin. Dhurrin + H2O <=> (S)-4-Hydroxymandelonitrile + beta-D-Glucose (R10035, EC 3.2.1.21). Catalysed by beta-glucosidase: bglX, LVD17_04230, LVD17_07155, LVD17_25645.
* Reduced FMN <=> Dimethylbenzimidazole. Reduced FMN + Oxygen <=> Dimethylbenzimidazole + D-Erythrose 4-phosphate + H2O (R09083, EC 1.13.11.79). Catalysed by 5,6-dimethylbenzimidazole synthase: bluB (LVD17_09210).
* Molybdoenzyme molybdenum cofactor <=> Guanylyl molybdenum cofactor. Molybdoenzyme molybdenum cofactor + GTP <=> Guanylyl molybdenum cofactor + Diphosphate (R11581, EC 2.7.7.77). Catalysed by molybdenum cofactor guanylyltransferase: LVD17_16115.
* Molybdoenzyme molybdenum cofactor <=> Cytidylyl molybdenum cofactor. Molybdoenzyme molybdenum cofactor + CTP <=> Cytidylyl molybdenum cofactor + Diphosphate (R11582, EC 2.7.7.76). Catalysed by molybdenum cofactor cytidylyltransferase: LVD17_05550.
* 5-Oxoproline <=> L-Glutamate. ATP + 5-Oxoproline + 2 H2O <=> ADP + Orthophosphate + L-Glutamate (R00251, EC 3.5.2.9). Catalysed by 5-oxoprolinase (ATP-hydrolysing): LVD17_11560.
* Propanoate <=> Propanoyl-CoA. ATP + Propanoate + CoA <=> AMP + Diphosphate + Propanoyl-CoA (R00925, EC 6.2.1.1). Catalysed by acetyl-CoA synthetase: acs.
* D-Galactosamine 6-phosphate <=> D-Tagatose 6-phosphate. D-Galactosamine 6-phosphate + H2O <=> D-Tagatose 6-phosphate + Ammonia (R08365, EC 3.5.99.-). Catalysed by D-galactosamine 6-phosphate deaminase/isomerase: LVD17_17325.
* D-Tagatose 6-phosphate <=> D-Tagatose 1,6-bisphosphate. D-Tagatose 6-phosphate + ATP <=> D-Tagatose 1,6-bisphosphate + ADP (R03236, EC 2.7.1.11, 2.7.1.144). Catalysed by 6-phosphofructokinase 1: pfkA; tagatose 6-phosphate kinase: LVD17_17330; ATP-dependent phosphofructokinase / diphosphate-dependent phosphofructokinase: LVD17_09110.
* D-Tagatose 6-phosphate <=> D-Tagatose 1,6-bisphosphate. CTP + D-Tagatose 6-phosphate <=> CDP + D-Tagatose 1,6-bisphosphate (R03237, EC 2.7.1.11). Catalysed by 6-phosphofructokinase 1: pfkA.
* D-Tagatose 6-phosphate <=> D-Tagatose 1,6-bisphosphate. UTP + D-Tagatose 6-phosphate <=> UDP + D-Tagatose 1,6-bisphosphate (R03238, EC 2.7.1.11). Catalysed by 6-phosphofructokinase 1: pfkA.
